Organism: Rattus norvegicus
Category: Metabolic

Reactions
1. NADH + Dihydroxyacetone phosphate + Hydrogen Ion => NAD + Glycerol 3-phosphate; enzyme: Glycerol-3-phosphate dehydrogenase [NAD(+)], cytoplasmic (Gpd1l)
2. Meadoyl-CoA + Glycerol 3-phosphate => Coenzyme A + LPA(20:3(5Z,8Z,11Z)/0:0); enzyme: Glycerol-3-phosphate acyltransferase 2, mitochondrial (Gpat2)
3. Transport: LPA(20:3(5Z,8Z,11Z)/0:0) [Mitochondrial Outer Membrane] => LPA(20:3(5Z,8Z,11Z)/0:0) [Endoplasmic Reticulum Membrane]
4. Dihomo-gamma-Linolenoyl-CoA + LPA(20:3(5Z,8Z,11Z)/0:0) => Coenzyme A + PA(20:3(5Z,8Z,11Z)/20:3(8Z,11Z,14Z)); enzyme: 1-acylglycerol-3-phosphate O-acyltransferase 1
5. Water + PA(20:3(5Z,8Z,11Z)/20:3(8Z,11Z,14Z)) => DG(20:3(5Z,8Z,11Z)/20:3(8Z,11Z,14Z)/0:0) + Phosphate; enzyme: Lipin 2
6. Nervonoyl-CoA + DG(20:3(5Z,8Z,11Z)/20:3(8Z,11Z,14Z)/0:0) => Coenzyme A + TG(20:3(5Z,8Z,11Z)/20:3(8Z,11Z,14Z)/24:1(15Z)); enzyme: Diacylglycerol O-acyltransferase (Dgat1)

Linked pathways
Glycolysis via Dihydroxyacetone phosphate

Proteins
Glycerol-3-phosphate dehydrogenase [NAD(+)] (Gpd1l, D3ZAP9); Glycerol-3-phosphate acyltransferase 2, mitochondrial (Gpat2, D3ZI76); 1-acylglycerol-3-phosphate O-acyltransferase 1; Lipin 2; Diacylglycerol O-acyltransferase 1 (Dgat1, Q9ERM3)

Metabolites
Coenzyme A; DG(20:3(5Z,8Z,11Z)/20:3(8Z,11Z,14Z)/0:0); Dihomo-gamma-Linolenoyl-CoA; Dihydroxyacetone phosphate; Glycerol 3-phosphate; Hydrogen Ion; LPA(20:3(5Z,8Z,11Z)/0:0); Meadoyl-CoA; NAD; NADH; Nervonoyl-CoA; PA(20:3(5Z,8Z,11Z)/20:3(8Z,11Z,14Z)); Phosphate; TG(20:3(5Z,8Z,11Z)/20:3(8Z,11Z,14Z)/24:1(15Z)); Water

Description
A triglyceride (TG, triacylglycerol, TAG, or triacylglyceride) is an ester derived from glycerol and three fatty acids. Triglycerides are the main constituents of body fat in humans and other animals, as well as vegetable fat. They are also present in the blood to enable the bidirectional transference of adipose fat and blood glucose from the liver, and are a major component of human skin oils (Wikipedia). De novo biosynthesis of triglycerides is also known as the phosphatidic acid pathway, and it is mainly associated with the liver and adipose tissue. All membrane-localized enzymes are coloured dark green in the image. First, dihydroxyacetone phosphate (or glycerone phosphate) from glycolysis is used by the cytosolic enzyme glycerol-3-phosphate dehydrogenase [NAD(+)] to synthesize sn-glycerol 3-phosphate. Second, the mitochondrial outer membrane enzyme glycerol-3-phosphate acyltransferase esterifies an acyl-group to the sn-1 position of sn-glycerol 3-phosphate to form 1-acyl-sn-glycerol 3-phosphate (lysophosphatidic acid or LPA). The next three steps are localized to the endoplasmic reticulum membrane. The enzyme 1-acyl-sn-glycerol-3-phosphate acyltransferase converts LPA into phosphatidic acid (1,2-diacyl-sn-glycerol 3-phosphate) by esterifying an acyl-group to the sn-2 position of the glycerol backbone. Next, magnesium-dependent phosphatidate phosphatase catalyzes the conversion of phosphatidic acid into diacylglycerol. Last, the enzyme diacylglycerol O-acyltransferase synthesizes triacylglycerol from diacylglycerol and a fatty acyl-CoA.

Pathway: De Novo Triacylglycerol Biosynthesis TG(20:3(5Z,8Z,11Z)/20:3(8Z,11Z,14Z)/24:1(15Z)) (SMP0091891, PW092912)